One subsystem of Model Exported from COBRA Toolbox (emilpaulitz/PCM), a genome-scale metabolic model of an organism or community that the file does not name: 10 reactions and 3 genes.

reaction | equation | compartment | EC | gene rule | PMID
4-(2-carboxyphenyl)-4-oxobutanoyl-CoA dehydratase (cyclizing) | 2-Succinylbenzoyl-CoA + 0.448082 prot_standard -> H2O, water + 1,4-Dihydroxy-2-naphthoyl-CoA | chloroplast | 4.1.3.36 | - | -
1,4-dihydroxy-2-naphthoyl-CoA hydrolase | H2O, water + 1,4-Dihydroxy-2-naphthoyl-CoA + 0.448082 prot_standard -> 4 H+, proton + 1,4-Dihydroxy-2-naphthoate + CoA | chloroplast | 3.1.2.28 | - | -
chorismate hydroxymutase | 2 H+, proton + Chorismate + 2.85024 prot_Q9M9V6 -> Isochorismate | chloroplast | 5.4.4.2 | At1g18870 | -
chorismate hydroxymutase (reversible) | Isochorismate + 9.62747 prot_Q9M9V6 -> 2 H+, proton + Chorismate | chloroplast | 5.4.4.2 | At1g18870 | -
chorismate hydroxymutase | 2 H+, proton + Chorismate + 2.85887 prot_Q9S7H8 -> Isochorismate | chloroplast | 5.4.4.2 | At1g74710 | -
chorismate hydroxymutase (reversible) | Isochorismate + 9.65664 prot_Q9S7H8 -> 2 H+, proton + Chorismate | chloroplast | 5.4.4.2 | At1g74710 | -
1,4-dihydroxy-2-naphthoyl-CoA hydrolase (reversible) | 4 H+, proton + 1,4-Dihydroxy-2-naphthoate + CoA + 0.448082 prot_standard -> H2O, water + 1,4-Dihydroxy-2-naphthoyl-CoA | chloroplast | 3.1.2.28 | - | -
2-succinyl-5-enolpyruvyl-6-hydroxy-3-cyclohexene-1-carboxylate synthase | alpha-Ketoglutarate, 2-Oxoglutarate + 2 H+, proton + Isochorismate + 1056.57 prot_Q15KI9 -> 2-Succinyl-5-enolpyruvyl-6-hydroxy-3-cyclohexene-1-carboxylate + CO2, carbon dioxide | chloroplast | 2.2.1.9 | At1g68890/At1g68900 | -
2-succinyl-6-hydroxy-2,4-cyclohexadiene-1-carboxylate synthase | 2-Succinyl-5-enolpyruvyl-6-hydroxy-3-cyclohexene-1-carboxylate + 0.316337 prot_Q15KI9 -> Pyruvate + H+, proton + (1R,6R)-6-Hydroxy-2-succinylcyclohexa-2,4-diene-1-carboxylate | chloroplast | 4.2.99.20 | At1g68890/At1g68900 | -
(1R,6R)-6-hydroxy-2-succinylcyclohexa-2,4-diene-1-carboxylate hydrolyase (2-succinylbenzoate-forming) | (1R,6R)-6-Hydroxy-2-succinylcyclohexa-2,4-diene-1-carboxylate + 0.433019 prot_Q15KI9 -> H2O, water + 2-Succinylbenzoate | chloroplast | 4.2.1.113 | At1g68890/At1g68900 | -

Subsystem: MetaCyc:1,4-dihydroxy-2-naphthoate biosynthesis II (plants)